A KEGG organism pathway
Organism: Enterobacter sp. PGRG2 (Prokaryotes > Bacteria > Enterobacteria > Enterobacter)
The steps and any description are KEGG's general ones. This genome's genes are matched to them by orthology.

[Reaction sequence 1]
Step 1: Pyruvate => (S)-2-Acetolactate. (S)-2-Acetolactate + CO2 <=> 2 Pyruvate (R00226, EC 2.2.1.6). Catalysed by acetolactate synthase I/II/III large subunit: ilvB (QRD42_04645), ilvG (QRD42_05605), ilvI (QRD42_08305); acetolactate synthase I/III small subunit: ilvN (QRD42_04640), ilvN (QRD42_08310); acetolactate synthase II small subunit: ilvM (QRD42_05610).
Step 2: (S)-2-Acetolactate <=> 3-Hydroxy-3-methyl-2-oxobutanoic acid (R05071, EC 1.1.1.86). Catalysed by ketol-acid reductoisomerase: ilvC (QRD42_05635).
Step 3: 3-Hydroxy-3-methyl-2-oxobutanoic acid => (R)-2,3-Dihydroxy-3-methylbutanoate. (R)-2,3-Dihydroxy-3-methylbutanoate + NADP+ <=> 3-Hydroxy-3-methyl-2-oxobutanoic acid + NADPH + H+ (R04440, EC 1.1.1.86). Catalysed by ketol-acid reductoisomerase: ilvC.
  Alternative to steps 2-3: (S)-2-Acetolactate => (R)-2,3-Dihydroxy-3-methylbutanoate. (R)-2,3-Dihydroxy-3-methylbutanoate + NADP+ <=> (S)-2-Acetolactate + NADPH + H+ (R04439, EC 1.1.1.86). Catalysed by ketol-acid reductoisomerase: ilvC.
Step 4: (R)-2,3-Dihydroxy-3-methylbutanoate => 3-Methyl-2-oxobutanoic acid. (R)-2,3-Dihydroxy-3-methylbutanoate <=> 3-Methyl-2-oxobutanoic acid + H2O (R04441, EC 4.2.1.9). Catalysed by dihydroxy-acid dehydratase: ilvD (QRD42_05620).
Step 5: 3-Methyl-2-oxobutanoic acid <=> L-Valine. L-Valine + 2-Oxoglutarate <=> 3-Methyl-2-oxobutanoic acid + L-Glutamate (R01214, EC 2.6.1.42). Catalysed by branched-chain amino acid aminotransferase: QRD42_05615.
Step 6: New starting compound: 2-Oxobutanoate => (S)-2-Aceto-2-hydroxybutanoate. Pyruvate + 2-Oxobutanoate <=> (S)-2-Aceto-2-hydroxybutanoate + CO2 (R08648, EC 2.2.1.6). Catalysed by acetolactate synthase I/II/III large subunit: ilvB, ilvG, ilvI; acetolactate synthase I/III small subunit: ilvN; acetolactate synthase II small subunit: ilvM.
Step 7: (S)-2-Aceto-2-hydroxybutanoate <=> (R)-3-Hydroxy-3-methyl-2-oxopentanoate (R05069, EC 1.1.1.86). Catalysed by ketol-acid reductoisomerase: ilvC.
Step 8: (R)-3-Hydroxy-3-methyl-2-oxopentanoate => (R)-2,3-Dihydroxy-3-methylpentanoate. (R)-2,3-Dihydroxy-3-methylpentanoate + NADP+ <=> (R)-3-Hydroxy-3-methyl-2-oxopentanoate + NADPH + H+ (R05068, EC 1.1.1.86). Catalysed by ketol-acid reductoisomerase: ilvC.
Step 9: (R)-2,3-Dihydroxy-3-methylpentanoate => (S)-3-Methyl-2-oxopentanoic acid. (R)-2,3-Dihydroxy-3-methylpentanoate <=> (S)-3-Methyl-2-oxopentanoic acid + H2O (R05070, EC 4.2.1.9). Catalysed by dihydroxy-acid dehydratase: ilvD.
Step 10: (S)-3-Methyl-2-oxopentanoic acid <=> L-Isoleucine. L-Isoleucine + 2-Oxoglutarate <=> (S)-3-Methyl-2-oxopentanoic acid + L-Glutamate (R02199, EC 2.6.1.42). Catalysed by branched-chain amino acid aminotransferase: QRD42_05615.

[Reaction sequence 2]
Step 1: Oxaloacetate + Acetyl-CoA => Citrate. Citrate + CoA <=> Acetyl-CoA + H2O + Oxaloacetate (R00351, EC 2.3.3.1). Catalysed by citrate synthase: QRD42_11205.
Step 2: Citrate => Isocitrate. Citrate <=> cis-Aconitate + H2O (R01325, EC 4.2.1.3). Catalysed by aconitate hydratase 2 / 2-methylisocitrate dehydratase: acnB (QRD42_08510); aconitate hydratase A / 2-methylisocitrate dehydratase: acnA (QRD42_15390). Then: Isocitrate <=> cis-Aconitate + H2O (R01900, EC 4.2.1.3). Catalysed by aconitate hydratase 2 / 2-methylisocitrate dehydratase: acnB; aconitate hydratase A / 2-methylisocitrate dehydratase: acnA. Alternatively: Citrate <=> Isocitrate (R01324, EC 4.2.1.3). Catalysed by aconitate hydratase 2 / 2-methylisocitrate dehydratase: acnB; aconitate hydratase A / 2-methylisocitrate dehydratase: acnA.
Step 3: Isocitrate => 2-Oxoglutarate. Isocitrate + NADP+ <=> Oxalosuccinate + NADPH + H+ (R01899, EC 1.1.1.42). Catalysed by isocitrate dehydrogenase: icd (QRD42_13175). Then: Oxalosuccinate <=> 2-Oxoglutarate + CO2 (R00268, EC 1.1.1.42). Catalysed by isocitrate dehydrogenase: icd. Alternatively: Isocitrate + NADP+ <=> 2-Oxoglutarate + CO2 + NADPH + H+ (R00267, EC 1.1.1.42). Catalysed by isocitrate dehydrogenase: icd.

[Reaction sequence 3]
Step 1: L-Glutamate => N-Acetyl-L-glutamate. Acetyl-CoA + L-Glutamate <=> CoA + N-Acetyl-L-glutamate (R00259, EC 2.3.1.1). Catalysed by amino-acid N-acetyltransferase: argA (QRD42_00800).
Step 2: N-Acetyl-L-glutamate => N-Acetyl-L-glutamate 5-phosphate. ATP + N-Acetyl-L-glutamate <=> ADP + N-Acetyl-L-glutamate 5-phosphate (R02649, EC 2.7.2.8). Catalysed by acetylglutamate kinase: argB (QRD42_05500).
Step 3: N-Acetyl-L-glutamate 5-phosphate => N-Acetyl-L-glutamate 5-semialdehyde. N-Acetyl-L-glutamate 5-semialdehyde + Orthophosphate + NADP+ <=> N-Acetyl-L-glutamate 5-phosphate + NADPH + H+ (R03443, EC 1.2.1.38). Catalysed by N-acetyl-gamma-glutamyl-phosphate reductase: argC (QRD42_05495).
Step 4: N-Acetyl-L-glutamate 5-semialdehyde => N-Acetylornithine. N-Acetylornithine + 2-Oxoglutarate <=> N-Acetyl-L-glutamate 5-semialdehyde + L-Glutamate (R02283, EC 2.6.1.11). Catalysed by acetylornithine/N-succinyldiaminopimelate aminotransferase: QRD42_03365.
Step 5: N-Acetylornithine => L-Ornithine. N-Acetylornithine + H2O <=> Acetate + L-Ornithine (R00669, EC 3.5.1.16). Catalysed by acetylornithine deacetylase: argE (QRD42_05490).

[Reaction sequence 4]
Step 1: Pyruvate + Thiamin diphosphate => 2-(alpha-Hydroxyethyl)thiamine diphosphate. Pyruvate + Thiamin diphosphate <=> 2-(alpha-Hydroxyethyl)thiamine diphosphate + CO2 (R00014, EC 1.2.4.1, 2.2.1.6). Catalysed by pyruvate dehydrogenase E1 component: aceE (QRD42_08485); acetolactate synthase I/II/III large subunit: ilvB, ilvG, ilvI; acetolactate synthase I/III small subunit: ilvN; acetolactate synthase II small subunit: ilvM.
Step 2: 2-(alpha-Hydroxyethyl)thiamine diphosphate + Enzyme N6-(lipoyl)lysine <=> [Dihydrolipoyllysine-residue acetyltransferase] S-acetyldihydrolipoyllysine + Thiamin diphosphate (R03270, EC 1.2.4.1). Catalysed by pyruvate dehydrogenase E1 component: aceE.
Step 3: [Dihydrolipoyllysine-residue acetyltransferase] S-acetyldihydrolipoyllysine => Acetyl-CoA + Enzyme N6-(dihydrolipoyl)lysine. Acetyl-CoA + Enzyme N6-(dihydrolipoyl)lysine <=> CoA + [Dihydrolipoyllysine-residue acetyltransferase] S-acetyldihydrolipoyllysine (R02569, EC 2.3.1.12). Catalysed by pyruvate dehydrogenase E2 component (dihydrolipoyllysine-residue acetyltransferase): aceF (QRD42_08490).
  Alternative to steps 1-3: Pyruvate => Acetyl-CoA. Pyruvate + CoA + NAD+ <=> Acetyl-CoA + CO2 + NADH + H+ (R00209, EC 1.2.1.104). Catalysed by pyruvate dehydrogenase E1 component: aceE; dihydrolipoyl dehydrogenase: lpdA (QRD42_08495); pyruvate dehydrogenase E2 component (dihydrolipoyllysine-residue acetyltransferase): aceF. Alternatively: 2 Reduced ferredoxin + Acetyl-CoA + CO2 + 2 H+ <=> 2 Oxidized ferredoxin + Pyruvate + CoA (R01196, EC 1.2.7.1). Catalysed by pyruvate-ferredoxin/flavodoxin oxidoreductase: nifJ (QRD42_15160). Alternatively: Pyruvate + CoA + Oxidized flavodoxin <=> Acetyl-CoA + CO2 + Reduced flavodoxin (R10866, EC 1.2.8.1). Catalysed by pyruvate-ferredoxin/flavodoxin oxidoreductase: nifJ.
Step 4: Enzyme N6-(dihydrolipoyl)lysine => Enzyme N6-(lipoyl)lysine. Enzyme N6-(dihydrolipoyl)lysine + NAD+ <=> Enzyme N6-(lipoyl)lysine + NADH + H+ (R07618, EC 1.8.1.4). Catalysed by dihydrolipoyl dehydrogenase: lpdA.

[Reaction sequence 5]
Step 1: 3-Methyl-2-oxobutanoic acid + Acetyl-CoA => alpha-Isopropylmalate. alpha-Isopropylmalate + CoA <=> Acetyl-CoA + 3-Methyl-2-oxobutanoic acid + H2O (R01213, EC 2.3.3.13). Catalysed by 2-isopropylmalate synthase: leuA (QRD42_08295).
Step 2: alpha-Isopropylmalate => (2R,3S)-3-Isopropylmalate. alpha-Isopropylmalate <=> 2-Isopropylmaleate + H2O (R03968, EC 4.2.1.33). Catalysed by 3-isopropylmalate/(R)-2-methylmalate dehydratase large subunit: leuC (QRD42_08285). Then: (2R,3S)-3-Isopropylmalate <=> 2-Isopropylmaleate + H2O (R04001, EC 4.2.1.33). Catalysed by 3-isopropylmalate/(R)-2-methylmalate dehydratase large subunit: leuC.
Step 3: (2R,3S)-3-Isopropylmalate => 4-Methyl-2-oxopentanoate. (2R,3S)-3-Isopropylmalate + NAD+ <=> (2S)-2-Isopropyl-3-oxosuccinate + NADH + H+ (R04426, EC 1.1.1.85). Catalysed by 3-isopropylmalate dehydrogenase: leuB (QRD42_08290). Then: 4-Methyl-2-oxopentanoate + CO2 <=> (2S)-2-Isopropyl-3-oxosuccinate (R01652). Non-enzymatic.

[Further reactions]
  (R)-2-Methylmalate => 2-Methylmaleate. (R)-2-Methylmalate <=> 2-Methylmaleate + H2O (R03896, EC 4.2.1.35). Catalysed by 3-isopropylmalate/(R)-2-methylmalate dehydratase large subunit: leuC.
  2-Methylmaleate => D-erythro-3-Methylmalate. 2-Methylmaleate + H2O <=> D-erythro-3-Methylmalate (R03898, EC 4.2.1.35). Catalysed by 3-isopropylmalate/(R)-2-methylmalate dehydratase large subunit: leuC.
  D-erythro-3-Methylmalate => 2-Oxobutanoate. 2-Oxobutanoate + CO2 + NADH + H+ <=> D-erythro-3-Methylmalate + NAD+ (R00994, EC 1.1.1.85). Catalysed by 3-isopropylmalate dehydrogenase: leuB.
  L-Aspartate => 4-Phospho-L-aspartate. ATP + L-Aspartate <=> ADP + 4-Phospho-L-aspartate (R00480, EC 2.7.2.4). Catalysed by aspartate kinase: lysC (QRD42_06350).
  4-Phospho-L-aspartate => L-Aspartate 4-semialdehyde. L-Aspartate 4-semialdehyde + Orthophosphate + NADP+ <=> 4-Phospho-L-aspartate + NADPH + H+ (R02291, EC 1.2.1.11). Catalysed by aspartate-semialdehyde dehydrogenase: asd (QRD42_03635).
  2-Oxoglutarate <=> L-Glutamate. L-Alanine + 2-Oxoglutarate <=> Pyruvate + L-Glutamate (R00258, EC 2.6.1.2). Catalysed by alanine-synthesizing transaminase: alaA (QRD42_18320).
  Links 2-Oxoglutarate + L-Phenylalanine and L-Glutamate + Phenylpyruvate. L-Phenylalanine + 2-Oxoglutarate <=> Phenylpyruvate + L-Glutamate (R00694, EC 2.6.1.1). Catalysed by aspartate aminotransferase: aspC (QRD42_12360).
  Links 2-Oxoglutarate + L-Tyrosine and L-Glutamate + 3-(4-Hydroxyphenyl)pyruvate. L-Tyrosine + 2-Oxoglutarate <=> 3-(4-Hydroxyphenyl)pyruvate + L-Glutamate (R00734, EC 2.6.1.1). Catalysed by aspartate aminotransferase: aspC.
  2-Oxoglutarate => Succinyl-CoA. 2-Oxoglutarate + CoA + NAD+ <=> Succinyl-CoA + CO2 + NADH + H+ (R08549, EC 1.2.1.105). Catalysed by 2-oxoglutarate dehydrogenase E1 component: sucA (QRD42_11230); dihydrolipoyl dehydrogenase: lpdA; 2-oxoglutarate dehydrogenase E2 component (dihydrolipoamide succinyltransferase): odhB (QRD42_11235).
  2-Oxoadipate => Glutaryl-CoA. 2-Oxoadipate + CoA + NAD+ <=> Glutaryl-CoA + CO2 + NADH + H+ (R01933, EC 1.2.1.-). Catalysed by dihydrolipoyl dehydrogenase: lpdA; 2-oxoglutarate dehydrogenase E2 component (dihydrolipoamide succinyltransferase): odhB.
  3-Methyl-2-oxobutanoic acid => 2-Methylpropanoyl-CoA. 3-Methyl-2-oxobutanoic acid + CoA + NAD+ <=> 2-Methylpropanoyl-CoA + CO2 + NADH + H+ (R01210, EC 1.2.1.25). Catalysed by dihydrolipoyl dehydrogenase: lpdA.
  2-Oxobutanoate <=> (S)-2-Aminobutanoate. (S)-2-Aminobutanoate + 2-Oxoglutarate <=> 2-Oxobutanoate + L-Glutamate (R10991, EC 2.6.1.42). Catalysed by branched-chain amino acid aminotransferase: QRD42_05615.
  (S)-3-Methyl-2-oxopentanoic acid => (S)-2-Methylbutanoyl-CoA. (S)-3-Methyl-2-oxopentanoic acid + CoA + NAD+ <=> (S)-2-Methylbutanoyl-CoA + CO2 + NADH + H+ (R03171, EC 1.2.1.25). Catalysed by dihydrolipoyl dehydrogenase: lpdA.
  Oxaloacetate <=> L-Aspartate. L-Aspartate + 2-Oxoglutarate <=> Oxaloacetate + L-Glutamate (R00355, EC 2.6.1.1). Catalysed by aspartate aminotransferase: aspC.
  alpha-Isopropylmalate => (2R,3S)-3-Isopropylmalate. (2R,3S)-3-Isopropylmalate <=> alpha-Isopropylmalate (R10170, EC 4.2.1.33). Catalysed by 3-isopropylmalate/(R)-2-methylmalate dehydratase large subunit: leuC.
  (2R,3S)-3-Isopropylmalate => 4-Methyl-2-oxopentanoate. (2R,3S)-3-Isopropylmalate + NAD+ <=> 4-Methyl-2-oxopentanoate + CO2 + NADH + H+ (R10052, EC 1.1.1.85). Catalysed by 3-isopropylmalate dehydrogenase: leuB.
  4-Methyl-2-oxopentanoate <=> L-Leucine. L-Leucine + 2-Oxoglutarate <=> 4-Methyl-2-oxopentanoate + L-Glutamate (R01090, EC 2.6.1.42). Catalysed by branched-chain amino acid aminotransferase: QRD42_05615.
  4-Methyl-2-oxopentanoate => 3-Methylbutanoyl-CoA. 4-Methyl-2-oxopentanoate + CoA + NAD+ <=> 3-Methylbutanoyl-CoA + CO2 + NADH + H+ (R01651, EC 1.2.1.25). Catalysed by dihydrolipoyl dehydrogenase: lpdA.
  2-(2'-Methylthio)ethylmalic acid <=> 3-(2'-Methylthio)ethylmalic acid (R08620, EC 4.2.1.170). Catalysed by 3-isopropylmalate/(R)-2-methylmalate dehydratase large subunit: leuC.
  Links 2-Oxo-5-methylthiopentanoic acid and Homomethionine. 2-Oxo-5-methylthiopentanoic acid + L-Amino acid <=> Homomethionine + 2-Oxo acid (R08622, EC 2.6.1.-). Catalysed by branched-chain amino acid aminotransferase: QRD42_05615.
  2-(3'-Methylthio)propylmalic acid <=> 3-(3'-Methylthio)propylmalic acid (R08624, EC 4.2.1.170). Catalysed by 3-isopropylmalate/(R)-2-methylmalate dehydratase large subunit: leuC.
  Links 2-Oxo-6-methylthiohexanoic acid and Dihomomethionine. 2-Oxo-6-methylthiohexanoic acid + L-Amino acid <=> Dihomomethionine + 2-Oxo acid (R08626, EC 2.6.1.-). Catalysed by branched-chain amino acid aminotransferase: QRD42_05615.
  2-(4'-Methylthio)butylmalic acid <=> 3-(4'-Methylthio)butylmalic acid (R08628, EC 4.2.1.170). Catalysed by 3-isopropylmalate/(R)-2-methylmalate dehydratase large subunit: leuC.
  2-(5'-Methylthio)pentylmalic acid <=> 3-(5'-Methylthio)pentylmalic acid (R08634, EC 4.2.1.170). Catalysed by 3-isopropylmalate/(R)-2-methylmalate dehydratase large subunit: leuC.
  2-(6'-Methylthio)hexylmalic acid <=> 3-(6'-Methylthio)hexylmalic acid (R08641, EC 4.2.1.170). Catalysed by 3-isopropylmalate/(R)-2-methylmalate dehydratase large subunit: leuC.
  2-(7'-Methylthio)heptylmalic acid <=> 3-(7'-Methylthio)heptylmalic acid (R08645, EC 4.2.1.170). Catalysed by 3-isopropylmalate/(R)-2-methylmalate dehydratase large subunit: leuC.

This pathway is 2-Oxocarboxylic acid metabolism - Enterobacter sp. PGRG2.
KEGG pathway enj01210
Class: Pathway map

[Modules complete in this genome]
  Valine/isoleucine biosynthesis, pyruvate => valine / 2-oxobutanoate => isoleucine (M00019)
  Ornithine biosynthesis, glutamate => ornithine (M00028)
  Citrate cycle, first carbon oxidation, oxaloacetate => 2-oxoglutarate (M00010)
  Citrate cycle, second carbon oxidation, 2-oxoglutarate => oxaloacetate (M00011)
  Pyruvate oxidation, pyruvate => acetyl-CoA (M00307)
